Pathway: Quorum sensing - Endosymbiont of Sipalinus gigas
KEGG pathway eof02024
Organism: Endosymbiont of Sipalinus gigas (Prokaryotes > Bacteria > other Gammaproteobacteria > Nardonella)
Derived from the reference map by orthology, which does not show that the pathway is active here.
Only part of this genome's gene assignments is listed here.
Class: Cellular Processes > Cellular community - prokaryotes

Quorum sensing (QS) is a regulatory system that allows bacteria to share information about cell density and adjust gene expression accordingly. All QS bacteria produce and release chemical signal molecules called autoinducers (AIs) that increase in concentration as a function of cell density. The most commonly studied AIs belong to one of the following three categories: acylated homoserine lactones, also referred to as AI-1, used by Gram-negative bacteria; peptide signals, used by Gram-positive bacteria; and AI-2, used by both Gram-negative and Gram-positive bacteria. QS can be divided into at least 4 steps: production of AIs by the bacterial cell; release of AIs, either actively or passively, into the surrounding environment; recognition of AIs by specific receptors; and leading to changes in gene regulation once they exceed a threshold concentration. The processes controlled by QS include virulence, competence, conjugation, antibiotic production, motility, sporulation, and biofilm formation.

Genes:
- aroF (NARSGI1_00620): 3-deoxy-7-phosphoheptulonate synthase [K01626; EC 2.5.1.54]
- secA (NARSGI1_00240): preprotein translocase subunit SecA [K03070; EC 7.4.2.8]
- secY (NARSGI1_00940): preprotein translocase subunit SecY [K03076]
